AGORA2 Campylobacter coli 59 2: Purine synthesis
Organism: Campylobacter coli 59 2
11 reactions and 15 genes.

1. adenylsuccinate lyase, EC 4.3.2.2
   N6-(1,2-Dicarboxyethyl)-AMP ⇌ AMP + Fumarate  (cytosol)
   Genes: (WP_002786142.1 or CCO6_RS08950 or CCO6_RS04900 or WP_002818270.1 or purB [WP_002779897.1]) or (CCO6_RS08950 or WP_002818270.1 or CCO6_RS04900 or purB [WP_002779897.1] or WP_002786142.1)

2. adenylosuccinate lyase, EC 4.3.2.2
   (S)-2-[5-Amino-1-(5-phospho-D-ribosyl)imidazole-4-carboxamido]succinate ⇌ 5-Amino-1-(5-Phospho-D-ribosyl)imidazole-4-carboxamide + Fumarate  (cytosol)
   Genes: (WP_002786142.1 or CCO6_RS08950 or purB [WP_002779897.1] or CCO6_RS04900 or WP_002818270.1) or (WP_002786142.1 or WP_002818270.1 or CCO6_RS04900 or purB [WP_002779897.1] or CCO6_RS08950)

3. Phosphoribosylaminoimidazolecarboxamide Formyltransferase, EC 2.1.2.3
   10-Formyltetrahydrofolate + 5-Amino-1-(5-Phospho-D-ribosyl)imidazole-4-carboxamide ⇌ 5-Formamido-1-(5-phospho-D-ribosyl)imidazole-4-carboxamide + 5,6,7,8-Tetrahydrofolate  (cytosol)
   Genes: 887283.3.1144_12.peg

4. IMP Cyclohydrolase, EC 2.1.2.3, 3.5.4.10
   Water + IMP ⇌ 5-Formamido-1-(5-phospho-D-ribosyl)imidazole-4-carboxamide  (cytosol)
   Genes: 887283.3.1144_12.peg

5. Glutamine Phosphoribosyldiphosphate Amidotransferase, EC 2.4.2.14
   L-glutamine + Water + 5-Phospho-alpha-D-ribose 1-diphosphate → L-glutamate + Diphosphate + 5-Phospho-beta-D-ribosylamine  (cytosol)
   Genes: 887283.3.1555.peg

6. phosphoribosylglycinamide synthetase, EC 6.3.4.13
   ATP + Glycine + 5-Phospho-beta-D-ribosylamine → ADP + N1-(5-Phospho-D-ribosyl)glycinamide + proton + hydrogenphosphate  (cytosol)
   Genes: 887283.3.637.peg

7. phosphoribosylglycinamide formyltransferase, irreversible, EC 2.1.2.2
   10-Formyltetrahydrofolate + N1-(5-Phospho-D-ribosyl)glycinamide → N2-Formyl-N1-(5-phospho-D-ribosyl)glycinamide + proton + 5,6,7,8-Tetrahydrofolate  (cytosol)
   Genes: 887283.3.462_3.peg

8. Phosphoribosylformylglycinamidine Synthase, EC 6.3.5.3
   ATP + N2-Formyl-N1-(5-phospho-D-ribosyl)glycinamide + L-glutamine + Water → ADP + 2-(Formamido)-N1-(5-phospho-D-ribosyl)acetamidine + L-glutamate + proton + hydrogenphosphate  (cytosol)
   Genes: 887283.3.1146_5.peg or 887283.3.1223_7.peg or 887283.3.1224_6.peg

9. phosphoribosylaminoimidazole synthase, EC 6.3.3.1
   ATP + 2-(Formamido)-N1-(5-phospho-D-ribosyl)acetamidine → ADP + 5-amino-1-(5-phospho-D-ribosyl)imidazole + 2 proton + hydrogenphosphate  (cytosol)
   Genes: 887283.3.1478_8.peg

10. Phosphoribosylaminoimidazole carboxylase, EC 4.1.1.21
   5-amino-1-(5-phospho-D-ribosyl)imidazole + ATP + Bicarbonate → 5-amino-1-(5-phospho-D-ribosyl)imidazole-4-carboxylate + ADP + proton + hydrogenphosphate  (cytosol)
   Genes: 887283.3.1065_22.peg

11. phosphoribosylaminoimidazolesuccinocarboxamide synthase, EC 6.3.2.6
   5-amino-1-(5-phospho-D-ribosyl)imidazole-4-carboxylate + L-aspartate + ATP → (S)-2-[5-Amino-1-(5-phospho-D-ribosyl)imidazole-4-carboxamido]succinate + ADP + proton + hydrogenphosphate  (cytosol)
   Genes: 887283.3.1222_10.peg

Genes: WP_002786142.1, CCO6_RS08950, CCO6_RS04900, WP_002818270.1, purB, 887283.3.1144_12.peg, 887283.3.1065_22.peg, 887283.3.462_3.peg, 887283.3.1555.peg, 887283.3.637.peg, 887283.3.1478_8.peg, 887283.3.1222_10.peg, 887283.3.1146_5.peg, 887283.3.1223_7.peg, 887283.3.1224_6.peg